EMBL GEMs Clostridioides difficile 630: Energy Metabolism
Organism: Clostridioides difficile 630
8 reactions and 9 genes.
The model file names no subsystems; reactions are grouped by the subsystem or pathway that their identifiers have in BiGG, VMH, KEGG or MetaCyc, so a group may be only a fragment of its pathway.

1. Quinon:iron(III) oxidoreductase (FERIRDe)
   2 Fe3+ [extracellular space] + Ubiquinol [cytosol] -> 2 Fe2+ [extracellular space] + 2 H+ [extracellular space] + Ubiquinone [cytosol]

2. NADH dehydrogenase (NADHDH)
   3 H+ [cytosol] + Nicotinamide adenine dinucleotide - reduced [cytosol] + Ubiquinone [cytosol] -> Nicotinamide adenine dinucleotide [cytosol] + 2 H+ [extracellular space] + Ubiquinol [cytosol]
   Genes: YP_001089926.1

3. Succinate dehydrogenase cytochrome b (SUCD3)
   Flavin adenine dinucleotide reduced + Ubiquinone -> Flavin adenine dinucleotide oxidized + Ubiquinol  (cytosol)
   Genes: YP_001089220.1

4. Ferredoxin NADH linked hydrogenase (HYDFDN)
   3 H+ + Nicotinamide adenine dinucleotide - reduced + Ferredoxin (reduced form 4:2) -> 2 H2 + Nicotinamide adenine dinucleotide + Ferredoxin (oxidized form 4:2)  (cytosol)
   Genes: YP_001089925.1 and YP_001089926.1 and YP_001089927.1

5. Ferredoxin NADPH linked hydrogenase (HYDFDN2r)
   2 H2 + Nicotinamide adenine dinucleotide phosphate + Ferredoxin (oxidized form 4:2) <-> 3 H+ + Nicotinamide adenine dinucleotide phosphate - reduced + Ferredoxin (reduced form 4:2)  (cytosol)
   Genes: YP_001089925.1 and YP_001089926.1 and YP_001089927.1

6. NAD:FAD oxidoreductase (NADFADOR)
   Flavin adenine dinucleotide reduced + 2 Nicotinamide adenine dinucleotide + Ferredoxin (reduced form 4:2) <-> Flavin adenine dinucleotide oxidized + 2 Nicotinamide adenine dinucleotide - reduced + Ferredoxin (oxidized form 4:2)  (cytosol)
   Genes: YP_001086866.1 and YP_001086867.1

7. Rubredoxin oxidoreductase (RDXR)
   Nicotinamide adenine dinucleotide - reduced + 2 Rubredoxin oxidized -> H+ + Nicotinamide adenine dinucleotide + 2 Rubredoxin reduced  (cytosol)
   Genes: YP_001088025.1 and YP_001089054.1

8. Rubredoxin oxygen reductase (ROO)
   4 H+ + O2 + 4 Rubredoxin reduced -> 2 H2O + 4 Rubredoxin oxidized  (cytosol)
   Genes: YP_001087649.1 and YP_001088025.1

Genes: YP_001089925.1, YP_001089926.1, YP_001089927.1, YP_001086866.1, YP_001086867.1, YP_001088025.1, YP_001089054.1, YP_001087649.1, YP_001089220.1